SRR9275399.asm1 (Gibbons-Lab/2021_microbiome_course_data): Reactions with no subsystem
Organism: an organism or community that the file does not name
45 reactions and 32 genes.

1. Aryl alcohol dehydrogenase
   NADH + Phenylacetaldehyde <=> NAD+ + Phenylethyl alcohol  (cytosol)

2. Phosphoadenylyl selenate reductase  thioredoxin
   3'-Phosphoadenylylselenate + Reduced thioredoxin => 2 H+ + Adenosine 3',5'-bisphosphate + Selenite + Oxidized thioredoxin  (cytosol)
   Genes: k79_210_77 or k79_317_49

3. Phosphomethylpyrimidine synthase
   5-amino-1-(5-phospho-D-ribosyl)imidazole + S-Adenosyl-L-methionine => 4-Amino-2-methyl-5-phosphomethylpyrimidine + Carbon monoxide + 5'-Deoxyadenosine + Formate + H+ + L-Methionine  (cytosol)
   Genes: k79_86_47

4. 4-amino-5-hydroxymethyl-2-methylpyrimidine 5-phosphotransferase (ATP)
   4-Amino-2-methyl-5-phosphomethylpyrimidine + ATP => 2-Methyl-4-amino-5-hydroxymethylpyrimidine diphosphate + ADP + H+  (cytosol)

5. Biomass reaction
   0.000223 10-Formyltetrahydrofolate + 0.513689 L-Alanine + 0.000223 S-Adenosyl-L-methionine + 0.295792 L-Arginine + 0.241055 L-Asparagine + 0.241055 L-Aspartate + 54.1248 ATP + 0.005205 Calcium + 0.005205 Chloride + 0.000576 CoA + 0.0001 Co2+ + 0.133508 CTP + 0.000709 Copper + 0.09158 L-Cysteine + 0.026166 DATP + 0.027017 DCTP + 0.027017 DGTP + 0.026166 DTTP + 0.000223 FAD + 0.006715 Fe2+ + 0.007808 Iron (Fe3+) + 0.26316 L-Glutamine + 0.26316 L-Glutamate + 0.612638 Glycine + 0.215096 GTP + 48.6015 H2O + 0.094738 L-Histidine + 0.290529 L-Isoleucine + 0.195193 Potassium + 0.450531 L-Leucine + 0.343161 L-Lysine + 0.153686 L-Methionine + 0.008675 Magnesium + 0.000223 5,10-Methylenetetrahydrofolate + 0.000691 Manganese + 0.0001 Menaquinol 8 + 0.001831 NAD+ + 0.000447 NADP+ + 0.185265 L-Phenylalanine + 0.221055 L-Proline + 0.000223 Pyridoxal 5'-phosphate + 0.000223 Riboflavin C17H20N4O6 + 0.215792 L-Serine + 0.004338 Sulfate + 0.000223 5,6,7,8-Tetrahydrofolate + 0.000223 Thiamine diphosphate + 0.253687 L-Threonine + 0.056843 L-Tryptophan + 0.137896 L-Tyrosine + 0.1 Undecaprenyl-diphospho-N-acetylmuramoyl-(N-acetylglucosamine)-L-ala-D-glu-meso-2,6-diaminopimeloyl-D-ala-D-ala + 0.144104 UTP + 0.423162 L-Valine + 0.000341 Zinc => 53.95 ADP + 53.95 H+ + 53.9457 Phosphate + 0.773903 Diphosphate  (cytosol)

6. Alcohol dehydrogenase  forward rxn  ethanol   acetaldehyde
   Ethanol + Pyrroloquinoline-quinone => Acetaldehyde + Reduced pyrroloquinoline-quinone  (periplasm)

7. Anthranilate synthase (NH3)
   Chorismate + Ammonia => Anthranilate + H2O + Pyruvate  (cytosol)
   Genes: k79_208_4 and k79_208_5

8. Pyruvate acetaldehydetransferase (decarboxylating)
   2 H+ + Pyruvate + Thiamine diphosphate => 2-(alpha-Hydroxyethyl)thiamine diphosphate + CO2  (cytosol)
   Genes: k79_91_193 and k79_91_194

9. 2-aceto-2-hydroxybutanoate synthase
   2-(alpha-Hydroxyethyl)thiamine diphosphate + 2-Oxobutanoate => (S)-2-Aceto-2-hydroxybutanoate + H+ + Thiamine diphosphate  (cytosol)
   Genes: k79_91_193 and k79_91_194

10. Acetolactate synthase
   2-(alpha-Hydroxyethyl)thiamine diphosphate + Pyruvate => (S)-2-Acetolactate + H+ + Thiamine diphosphate  (cytosol)
   Genes: k79_91_193 and k79_91_194

11. L-alanine dehydrogenase
   2 H+ + NADH + Ammonia + Pyruvate => L-Alanine + H2O + NAD+  (cytosol)
   Genes: k79_220_2

12. L-aspartate oxidase (deaminating; oxaloacetate)
   L-Aspartate + H2O + O2 => Hydrogen peroxide + H+ + Ammonia + Oxaloacetate  (cytosol)
   Genes: k79_61_41

13. CTP synthase (NH3)
   ATP + Ammonia + UTP => ADP + CTP + H+ + Phosphate  (cytosol)
   Genes: k79_147_50

14. Cysteine lyase (nadph)
   L-Cysteine + H+ + NADPH => L-Alanine + Hydrogen sulfide + NADP+  (cytosol)
   Genes: k79_255_89

15. Diaminohydroxyphosphoribosylaminopyrimidine deaminase
   2 5 Diamino 6 hydroxy 4 5 phosphoribosylamino pyrimidine + H2O => 5-Amino-6-(5'-phosphoribosylamino)uracil + Ammonia  (cytosol)
   Genes: k79_269_21

16. FGFT
   N2-Formyl-N1-(5-phospho-D-ribosyl)glycinamide + 2 H+ + 5,6,7,8-Tetrahydrofolate => N1-(5-Phospho-D-ribosyl)glycinamide + H2O + 5,10-Methenyltetrahydrofolate  (cytosol)
   Genes: k79_255_24 or k79_63_36

17. Aldose 1 epimerase
   D-Galactose <=> Alpha D galactose  (cytosol)
   Genes: k79_92_31

18. Galactokinase
   Alpha D galactose + ATP => ADP + Alpha-D-Galactose 1-phosphate + H+  (cytosol)
   Genes: k79_210_18

19. Glutamine synthetase
   ATP + L-Glutamate + Ammonia => ADP + L-Glutamine + Phosphate  (cytosol)
   Genes: k79_295_2 or k79_91_76

20. Glutamyl tRNA synthetase
   ATP + L-Glutamate + TRNA (Glu) => AMP + L-Glutamyl-tRNA(Glu) + Diphosphate  (cytosol)
   Genes: k79_263_4

21. Carboxylic acid dissociation
   H+ + Bicarbonate <=> Carbonic acid  (cytosol)
   Genes: none (spontaneous)

22. Histidinol dehydrogenase
   L-Histidinol + NAD+ => 2 H+ + L-Histidinal + NADH  (cytosol)
   Genes: k79_226_16

23. Histidinal dehydrogenase
   H2O + L-Histidinal + NAD+ => H+ + L-Histidine + NADH  (cytosol)
   Genes: k79_226_16

24. Hydroxymethylbilane synthase
   H2O + 4 Porphobilinogen => 4 H+ + Hydroxymethylbilane + 4 Ammonia  (cytosol)

25. 2C-methyl-D-erythritol 2,4 cyclodiphosphate dehydratase (FRDX)
   2-C-methyl-D-erythritol 2,4-cyclodiphosphate + 2 Reduced ferredoxin + H+ => 2 Oxidized ferredoxin + 1-hydroxy-2-methyl-2-(E)-butenyl 4-diphosphate + H2O  (cytosol)
   Genes: k79_266_23

26. NADH peroxidase, EC 1.11.1.1
   Hydrogen peroxide + H+ + NADH => 2 H2O + NAD+  (cytosol)
   Genes: k79_302_122 or (k79_114_6 and k79_114_7)

27. NADH oxidase, EC 1.6.3.1, 1.6.3.3
   H+ + NADH + O2 => Hydrogen peroxide + NAD+  (cytosol)
   Genes: k79_302_122

28. Pyrodoxine-5-phosphate synthase a
   NAD+ + O-Phospho-4-hydroxy-L-threonine => 2-Amino-3-oxo-4-phosphonooxybutyrate + H+ + NADH  (cytosol)
   Genes: k79_91_40

29. Pyrodoxine-5-phosphate synthase b
   2-Amino-3-oxo-4-phosphonooxybutyrate + H+ => 3-Amino-2-oxopropyl phosphate + CO2  (cytosol)

30. Pyrodoxine-5-phosphate synthase c
   3-Amino-2-oxopropyl phosphate + 1-deoxy-D-xylulose 5-phosphate <=> 2 H2O + H+ + Pyridoxine 5'-phosphate + Phosphate  (cytosol)
   Genes: k79_57_2

31. Phosphonate hydrogenase (periplasm)
   H2O + Phosphonate => Hydrogen + Phosphate  (periplasm)
   Genes: k79_57_32

32. Prenyl transferase
   Farnesyl diphosphate + 4 Isopentenyl diphosphate => All-trans-Heptaprenyl diphosphate + 4 Diphosphate  (cytosol)
   Genes: k79_114_44

33. Tryptophan synthase
   C'-(3-Indolyl)-glycerol 3-phosphate => Glyceraldehyde 3-phosphate + Indole  (cytosol)
   Genes: k79_166_59 and k79_208_6

34. Tryptophan synthase
   Indole + L-Serine <=> H2O + L-Tryptophan  (cytosol)
   Genes: k79_166_59 and k79_208_6

35. Aromatic amino acid aminotransferase phenylalanine
   Indolepyruvate + L-Phenylalanine <=> Phenylpyruvate + L-Tryptophan  (cytosol)
   Genes: k79_271_12

36. Aromatic amino acid aminotransferase phenylalanine
   4-Methyl-2-oxopentanoate + L-Phenylalanine <=> L-Leucine + Phenylpyruvate  (cytosol)
   Genes: k79_271_12

37. Aromatic amino acid aminotransferase tryptophan
   4-Methyl-2-oxopentanoate + L-Tryptophan <=> Indolepyruvate + L-Leucine  (cytosol)
   Genes: k79_271_12

38. Aromatic amino acid aminotransferase tryptophan
   (S)-3-Methyl-2-oxopentanoate + L-Tryptophan <=> L-Isoleucine + Indolepyruvate  (cytosol)
   Genes: k79_271_12

39. Aromatic amino acid aminotransferase phenylalanine
   (S)-3-Methyl-2-oxopentanoate + L-Phenylalanine <=> L-Isoleucine + Phenylpyruvate  (cytosol)
   Genes: k79_271_12

40. Aromatic amino acid aminotransferase tyrosine
   (S)-3-Methyl-2-oxopentanoate + L-Tyrosine <=> 3-(4-Hydroxyphenyl)pyruvate + L-Isoleucine  (cytosol)
   Genes: k79_271_12

41. Aromatic amino acid aminotransferase tyrosine
   4-Methyl-2-oxopentanoate + L-Tyrosine <=> 3-(4-Hydroxyphenyl)pyruvate + L-Leucine  (cytosol)
   Genes: k79_271_12

42. Aromatic amino acid aminotransferase tyrosine
   Phenylpyruvate + L-Tyrosine <=> 3-(4-Hydroxyphenyl)pyruvate + L-Phenylalanine  (cytosol)
   Genes: k79_271_12

43. Aromatic amino acid aminotransferase tyrosine
   Indolepyruvate + L-Tyrosine <=> 3-(4-Hydroxyphenyl)pyruvate + L-Tryptophan  (cytosol)
   Genes: k79_271_12

44. Glycine oxidoreductase (NADH)
   Glyoxylate + 2 H+ + NADH + Ammonia => Glycine + H2O + NAD+  (cytosol)
   Genes: k79_220_2

45. Glycine oxidase
   Glycine + H2O + O2 => Glyoxylate + Hydrogen peroxide + H+ + Ammonia  (cytosol)
   Genes: k79_86_48